Model Exported from COBRA Toolbox (emilpaulitz/PCM): MetaCyc:traumatin and (Z)-3-hexen-1-yl acetate biosynthesis
Organism: an organism or community that the file does not name
3 reactions and 3 genes.

reaction | equation | compartment | EC | gene rule | PMID
LOX_h_EXP_1: 13-lipoperoxidase | O2, oxygen [chloroplast] + [FA0101] FA 18:3(9Z,12Z,15Z) [chloroplastMembrane] + 0.38105 prot_G00401 [chloroplast] -> [FA0200] FA 18:3;O2 [(9Z,11E,15Z)-(13S)-Hydroperoxyoctadeca-9,11,15-trienoate] [chloroplastMembrane] | several | 1.13.11.12 | ATTanz_1_1G59730 | -
LOX_h_EXP_2: 13-lipoperoxidase | O2, oxygen [chloroplast] + [FA0101] FA 18:3(9Z,12Z,15Z) [chloroplastMembrane] + 0.382361 prot_G00349 [chloroplast] -> [FA0200] FA 18:3;O2 [(9Z,11E,15Z)-(13S)-Hydroperoxyoctadeca-9,11,15-trienoate] [chloroplastMembrane] | several | 1.13.11.12 | ATTanz_1_1G64450 | -
LOX_h_EXP_3: 13-lipoperoxidase | O2, oxygen [chloroplast] + [FA0101] FA 18:3(9Z,12Z,15Z) [chloroplastMembrane] + 0.372196 prot_G00915 [chloroplast] -> [FA0200] FA 18:3;O2 [(9Z,11E,15Z)-(13S)-Hydroperoxyoctadeca-9,11,15-trienoate] [chloroplastMembrane] | several | 1.13.11.12 | ATTanz_1_3G41570 | -